Transport, Outer Membrane Porin in an organism or community that the file does not name
Subsystem of SRR9205625.asm1 (Gibbons-Lab/2021_microbiome_course_data), a genome-scale metabolic model of an organism or community that the file does not name. It holds 66 reactions and 2 genes.
The model file names no subsystems; reactions are grouped by the subsystem or pathway that their identifiers have in BiGG, VMH, KEGG or MetaCyc, so a group may be only a fragment of its pathway.

1. D Glycerate 2 phosphate transport via diffusion extracellular to periplasm (2PGtex)
   D-Glycerate 2-phosphate [extracellular space] <-> D-Glycerate 2-phosphate [periplasm]

2. 3AMP transport via diffusion (extracellular to periplasm) (3AMPtex)
   3 AMP [extracellular space] <-> 3 AMP [periplasm]

3. 3CMP transport via diffusion (extracellular to periplasm) (3CMPtex)
   3 CMP [extracellular space] <-> 3 CMP [periplasm]

4. 3GMP transport via diffusion (extracellular to periplasm) (3GMPtex)
   Guanosine 3 phosphate [extracellular space] <-> Guanosine 3 phosphate [periplasm]

5. 3 Phospho D glycerate transport via diffusion extracellular to periplasm (3PGtex)
   3-Phospho-D-glycerate [extracellular space] <-> 3-Phospho-D-glycerate [periplasm]

6. 3UMP transport via diffusion (extracellular to periplasm) (3UMPtex)
   3 UMP [extracellular space] <-> 3 UMP [periplasm]

7. N-Acetyl-D-glucosamine transport via diffusion (extracellular to periplasm) (ACGAtex)
   N-Acetyl-D-glucosamine [extracellular space] <-> N-Acetyl-D-glucosamine [periplasm]

8. L-alanine transport via diffusion (extracellular to periplasm) (ALAtex)
   L-Alanine [extracellular space] <-> L-Alanine [periplasm]

9. GlcNAc-anhMurNAc transport via diffusion (extracellular to periplasm) (ANHGMtex)
   N-Acetyl-D-glucosamine(anhydrous)N-Acetylmuramic acid [extracellular space] <-> N-Acetyl-D-glucosamine(anhydrous)N-Acetylmuramic acid [periplasm]

10. L-asparagine transport via diffusion (extracellular to periplasm) (ASNtex)
   L-Asparagine [extracellular space] <-> L-Asparagine [periplasm]

11. Cadmium (Cd+2) transport via diffusion (extracellular to periplasm) (CD2tex)
   Cadmium [extracellular space] <-> Cadmium [periplasm]

12. Choline transport via diffusion (extracellular to periplasm) (CHLtex)
   Choline [extracellular space] <-> Choline [periplasm]

13. Cellobiose transport transport via diffusion extracellular to periplasm (CLBtex)
   Cellobiose [extracellular space] <-> Cellobiose [periplasm]

14. Chloramphenicol transport via diffusion (extracellular to periplasm) (CMtex)
   Chloramphenicol [extracellular space] <-> Chloramphenicol [periplasm]

15. CO2 transport via diffusion (extracellular to periplasm) (CO2tex)
   CO2 [extracellular space] <-> CO2 [periplasm]
   Genes: none (spontaneous)

16. Decanoate transport via diffusion (extracellular to periplasm) (DCAtex)
   Decanoate (n-C10:0) [extracellular space] <-> Decanoate (n-C10:0) [periplasm]

17. Deoxyguanosine transport via diffusion (extracellular to periplasm) (DGSNtex)
   Deoxyguanosine [extracellular space] <-> Deoxyguanosine [periplasm]

18. Deoxyinosine transport via diffusion (extracellular to periplasm) (DINStex)
   Deoxyinosine [extracellular space] <-> Deoxyinosine [periplasm]

19. Doxorubicin transport via diffusion (extracellular to periplasm) (DOXRBCNtex)
   Doxorubicin [extracellular space] <-> Doxorubicin [periplasm]

20. Fructose 6-phosphate transport via diffusion (extracellular to periplasm) (F6Ptex)
   D-Fructose 6-phosphate [extracellular space] <-> D-Fructose 6-phosphate [periplasm]

21. Iron (II) transport via diffusion (extracellular to periplasm) (FE2tex)
   Fe2+ [extracellular space] <-> Fe2+ [periplasm]
   Genes: k141_37_44

22. D-fructose transport via diffusion (extracellular to periplasm) (FRUtex)
   D-Fructose [extracellular space] <-> D-Fructose [periplasm]

23. Fusidic acid transport via diffusion (extracellular to periplasm) (FUSAtex)
   Fusidic acid [extracellular space] <-> Fusidic acid [periplasm]

24. Glucose 6-phosphate transport via diffusion (extracellular to periplasm) (G6Ptex)
   D-Glucose 6-phosphate [extracellular space] <-> D-Glucose 6-phosphate [periplasm]

25. Beta D-galactose transport via diffusion (extracellular to periplasm) (GALBDtex)
   Beta D-Galactose [extracellular space] <-> Beta D-Galactose [periplasm]

26. D-galactose transport via diffusion (extracellular to periplasm) (GALtex)
   D-Galactose [extracellular space] <-> D-Galactose [periplasm]

27. D-glucosamine 6-phosphate transport via diffusion (extracellular to periplasm) (GAMAN6Ptex)
   D-Glucosamine 6-phosphate [extracellular space] <-> D-Glucosamine 6-phosphate [periplasm]

28. D-glucuronat transport via diffusion (extracellular to periplasm) (GLCURtex)
   D-Glucuronate [extracellular space] <-> D-Glucuronate [periplasm]

29. L-glutamine transport via diffusion (extracellular to periplasm) (GLNtex)
   L-Glutamine [extracellular space] <-> L-Glutamine [periplasm]

30. Glycine betaine transport via diffusion (extracellular to periplasm) (GLYBtex)
   Glycine betaine [extracellular space] <-> Glycine betaine [periplasm]

31. Glycine transport via diffusion (extracellular to periplasm) (GLYtex)
   Glycine [extracellular space] <-> Glycine [periplasm]

32. Hydrogen peroxide transport via diffusion (external) (H2O2tex)
   Hydrogen peroxide [extracellular space] <-> Hydrogen peroxide [periplasm]
   Genes: none (spontaneous)

33. H2O transport via diffusion (extracellular to periplasm) (H2Otex)
   H2O [extracellular space] <-> H2O [periplasm]
   Genes: none (spontaneous)

34. Hexanoate transport via diffusion (extracellular to periplasm) (HXAtex)
   Hexanoate (n-C6:0) [extracellular space] <-> Hexanoate (n-C6:0) [periplasm]

35. L-isoleucine transport via diffusion (extracellular to periplasm) (ILEtex)
   L-Isoleucine [extracellular space] <-> L-Isoleucine [periplasm]

36. Indole transport via diffusion (extracellular to periplasm) (INDOLEtex)
   Indole [extracellular space] <-> Indole [periplasm]

37. L-alanyl-L-glutamate transport via diffusion (extracellular to periplasm) (LALALGLUtex)
   L-alanine-L-glutamate [extracellular space] <-> L-alanine-L-glutamate [periplasm]

38. L-leucine transport via diffusion (extracellular to periplasm) (LEUtex)
   L-Leucine [extracellular space] <-> L-Leucine [periplasm]

39. L-lysine transport via diffusion (extracellular to periplasm) (LYStex)
   L-Lysine [extracellular space] <-> L-Lysine [periplasm]

40. L-Lyxose transport via diffusion (extracellular to periplasm) (LYXtex)
   L-Lyxose [extracellular space] <-> L-Lyxose [periplasm]

41. Mannose 6-phosphate transport via diffusion (extracellular to periplasm) (MAN6Ptex)
   D-Mannose 6-phosphate [extracellular space] <-> D-Mannose 6-phosphate [periplasm]

42. Methanol transport via diffusion (extracellular to periplasm) (MEOHtex)
   Methanol [extracellular space] <-> Methanol [periplasm]
   Genes: none (spontaneous)

43. L-methionine transport via diffusion (extracellular to periplasm) (METtex)
   L-Methionine [extracellular space] <-> L-Methionine [periplasm]

44. Magnesium (Mg+2) transport via diffusion (extracellular to periplasm) (MG2tex)
   Magnesium [extracellular space] <-> Magnesium [periplasm]

45. Mannitol transport via diffusion (extracellular to periplasm) (MNLtex)
   D-Mannitol [extracellular space] <-> D-Mannitol [periplasm]

46. Nitrious oxide transport via diffusion (extracellular to periplasm) (N2Otex)
   Nitrous oxide [extracellular space] <-> Nitrous oxide [periplasm]

47. Ammonia transport via diffusion (extracellular to periplasm) (NH4tex)
   Ammonium [extracellular space] <-> Ammonium [periplasm]
   Genes: none (spontaneous)

48. Oxygen transport via diffusion (extracellular to periplasm) (O2tex)
   O2 [extracellular space] <-> O2 [periplasm]
   Genes: none (spontaneous)

49. Octanoate transport via diffusion (extracellular to periplasm) (OCTAtex)
   Octanoate (n-C8:0) [extracellular space] <-> Octanoate (n-C8:0) [periplasm]

50. Phenethylacetaldehyde transport via diffusion (extracellular to periplasm) (PACALDtex)
   Phenylacetaldehyde [extracellular space] <-> Phenylacetaldehyde [periplasm]

51. Phenethylamine transport via diffusion (extracellular to periplasm) (PEAMNtex)
   Phenethylamine [extracellular space] <-> Phenethylamine [periplasm]

52. Phosphoenolpyruvate transport via diffusion extracellular to periplasm (PEPtex)
   Phosphoenolpyruvate [extracellular space] <-> Phosphoenolpyruvate [periplasm]

53. Phosphonate transport via diffusion (extracellular to periplasm) (PPTtex)
   Phosphonate [extracellular space] <-> Phosphonate [periplasm]

54. L-Prolinylglycine transport via diffusion (extracellular to periplasm) (PROGLYtex)
   L-Prolinylglycine [extracellular space] <-> L-Prolinylglycine [periplasm]

55. Phospho-L-serine transport via diffusion (extracellular to periplasm) (PSERtex)
   O-Phospho-L-serine [extracellular space] <-> O-Phospho-L-serine [periplasm]

56. Putrescine transport via diffusion (extracellular to periplasm) (PTRCtex)
   Putrescine [extracellular space] <-> Putrescine [periplasm]

57. L-rhamnose transport via diffusion (extracellular to periplasm) (RMNtex)
   L-Rhamnose [extracellular space] <-> L-Rhamnose [periplasm]

58. Sulfate transport via diffusion (extracellular to periplasm) (SO4tex)
   Sulfate [extracellular space] <-> Sulfate [periplasm]
   Genes: k141_50_38

59. Spermidine transport via diffusion (extracellular to periplasm) (SPMDtex)
   Spermidine [extracellular space] <-> Spermidine [periplasm]

60. Thymidine transport via diffusion (extracellular to periplasm) (THMDtex)
   Thymidine [extracellular space] <-> Thymidine [periplasm]

61. Phospho-L-threonine transport via diffusion (extracellular to periplasm) (THRPtex)
   L-Threonine O-3-phosphate [extracellular space] <-> L-Threonine O-3-phosphate [periplasm]

62. Tetracycline transport via diffusion (extracellular to periplasm) (TTRCYCtex)
   Tetracycline [extracellular space] <-> Tetracycline [periplasm]

63. UDPglucose transport via diffusion (extracellular to periplasm) (UDPGtex)
   UDPglucose [extracellular space] <-> UDPglucose [periplasm]

64. L-valine transport via diffusion (extracellular to periplasm) (VALtex)
   L-Valine [extracellular space] <-> L-Valine [periplasm]

65. Xanthosine transport via diffusion (extracellular to periplasm) (XTSNtex)
   Xanthosine [extracellular space] <-> Xanthosine [periplasm]

66. D-xylose transport via diffusion (extracellular to periplasm) (XYLtex)
   D-Xylose [extracellular space] <-> D-Xylose [periplasm]

Genes: k141_37_44, k141_50_38